# Quorum sensing - Helicobacter pylori Shi169
KEGG pathway hhq02024
Organism: Helicobacter pylori Shi169 (Prokaryotes > Bacteria > Campylobacterota > Helicobacter)
Derived from the reference map by orthology, which does not show that the pathway is active here.
Only part of this genome's gene assignments is listed here.
Class: Cellular Processes > Cellular community - prokaryotes

Quorum sensing (QS) is a regulatory system that allows bacteria to share information about cell density and adjust gene expression accordingly. All QS bacteria produce and release chemical signal molecules called autoinducers (AIs) that increase in concentration as a function of cell density. The most commonly studied AIs belong to one of the following three categories: acylated homoserine lactones, also referred to as AI-1, used by Gram-negative bacteria; peptide signals, used by Gram-positive bacteria; and AI-2, used by both Gram-negative and Gram-positive bacteria. QS can be divided into at least 4 steps: production of AIs by the bacterial cell; release of AIs, either actively or passively, into the surrounding environment; recognition of AIs by specific receptors; and leading to changes in gene regulation once they exceed a threshold concentration. The processes controlled by QS include virulence, competence, conjugation, antibiotic production, motility, sporulation, and biofilm formation.

## Interactions and regulation (reference wiring, genes placed by orthology)
  HPSH169_00505 [luxS] is linked to R-THMF (relation type not given).

## Genes
  ribA (HPSH169_04115): GTP cyclohydrolase II [K01497; EC 3.5.4.25]
  HPSH169_00645: phospho-2-dehydro-3-deoxyheptonate aldolase [K01626; EC 2.5.1.54]
  HPSH169_06375: anthranilate synthase component I [K01657; EC 4.1.3.27]
  HPSH169_06370: anthranilate synthase component II [K01658; EC 4.1.3.27]
  HPSH169_04030: preprotein translocase subunit SecA [K03070; EC 7.4.2.8]
  secE (HPSH169_05985): preprotein translocase subunit SecE [K03073]
  secG (HPSH169_06245): preprotein translocase subunit SecG [K03075]
  secY (HPSH169_06455): preprotein translocase subunit SecY [K03076]
  HPSH169_05690: signal recognition particle protein [K03106; EC 3.6.5.4]
  yajC (HPSH169_07720): preprotein translocase subunit YajC [K03210]
  HPSH169_00505: S-ribosylhomocysteinase [K07173; EC 4.4.1.21]
  HPSH169_07415: riboflavin biosynthesis protein RibG [K11752; EC 3.5.4.26, 1.1.1.193]
